One subsystem of bin_067 (David-Lee86/min-com-choc), a genome-scale metabolic model of an organism or community that the file does not name: 5 reactions and 2 genes.

- tauroursodeoxycholate + H2O → ursodeoxycholate + taurine in the cytosol. RXN-21345, no gene assigned.
- taurochenodeoxycholate + H2O → chenodeoxycholate + taurine in the cytosol. chenodeoxycholoyltaurine amidohydrolase, no gene assigned.
- glycocholate + H2O → cholate + glycine in the cytosol. Glycocholate amidohydrolase, encoded by (bin_067_contig4_380491_381201_-) or (bin_067_contig8_88625_89557_-).
- glycochenodeoxycholate + H2O → chenodeoxycholate + glycine in the cytosol. RXN-17388, encoded by (bin_067_contig4_380491_381201_-) or (bin_067_contig8_88625_89557_-).
- taurocholate + H2O → cholate + taurine in the cytosol. Taurocholate amidohydrolase, no gene assigned.

Genes: bin_067_contig4_380491_381201_-, bin_067_contig8_88625_89557_-

Subsystem: bile acids deconjugation